One subsystem of Psychrobacter_cryohalolentis_S28_bc23_testmultiplegenomes (TheMEMOLab/SalmonMicrobialGenomeAtlas_SMGA), a genome-scale metabolic model of Psychrobacter cryohalolentis: 82 reactions and 104 genes.

- ATP + Water → ADP + proton + hydrogenphosphate in the cytosol. Demand for ATP, Cytosolic, no gene assigned.
- → DNA replication in the cytosol. DNA replication, encoded by (Psychrobacter_cryohalolentis_S28_bc23__testmultiplegenomes.RAST.CDS.928 or Psychrobacter_cryohalolentis_S28_bc23__testmultiplegenomes.RAST.CDS.929) or (Psychrobacter_cryohalolentis_S28_bc23__testmultiplegenomes.RAST.CDS.1 and Psychrobacter_cryohalolentis_S28_bc23__testmultiplegenomes.RAST.CDS.384 and Psychrobacter_cryohalolentis_S28_bc23__testmultiplegenomes.RAST.CDS.1891 and Psychrobacter_cryohalolentis_S28_bc23__testmultiplegenomes.RAST.CDS.1890 and Psychrobacter_cryohalolentis_S28_bc23__testmultiplegenomes.RAST.CDS.1862 and Psychrobacter_cryohalolentis_S28_bc23__testmultiplegenomes.RAST.CDS.1341 and Psychrobacter_cryohalolentis_S28_bc23__testmultiplegenomes.RAST.CDS.1180 and Psychrobacter_cryohalolentis_S28_bc23__testmultiplegenomes.RAST.CDS.2173 and Psychrobacter_cryohalolentis_S28_bc23__testmultiplegenomes.RAST.CDS.628 and Psychrobacter_cryohalolentis_S28_bc23__testmultiplegenomes.RAST.CDS.2059 and Psychrobacter_cryohalolentis_S28_bc23__testmultiplegenomes.RAST.CDS.4 and Psychrobacter_cryohalolentis_S28_bc23__testmultiplegenomes.RAST.CDS.2 and Psychrobacter_cryohalolentis_S28_bc23__testmultiplegenomes.RAST.CDS.1525 and Psychrobacter_cryohalolentis_S28_bc23__testmultiplegenomes.RAST.CDS.2122) or Psychrobacter_cryohalolentis_S28_bc23__testmultiplegenomes.RAST.CDS.51 or Psychrobacter_cryohalolentis_S28_bc23__testmultiplegenomes.RAST.CDS.1243.
- → Protein biosynthesis in the cytosol. Protein biosynthesis, encoded by (Psychrobacter_cryohalolentis_S28_bc23__testmultiplegenomes.RAST.CDS.563 and Psychrobacter_cryohalolentis_S28_bc23__testmultiplegenomes.RAST.CDS.439 and Psychrobacter_cryohalolentis_S28_bc23__testmultiplegenomes.RAST.CDS.1998 and Psychrobacter_cryohalolentis_S28_bc23__testmultiplegenomes.RAST.CDS.1734 and Psychrobacter_cryohalolentis_S28_bc23__testmultiplegenomes.RAST.CDS.578 and Psychrobacter_cryohalolentis_S28_bc23__testmultiplegenomes.RAST.CDS.539 and Psychrobacter_cryohalolentis_S28_bc23__testmultiplegenomes.RAST.CDS.557 and Psychrobacter_cryohalolentis_S28_bc23__testmultiplegenomes.RAST.CDS.572 and Psychrobacter_cryohalolentis_S28_bc23__testmultiplegenomes.RAST.CDS.558 and Psychrobacter_cryohalolentis_S28_bc23__testmultiplegenomes.RAST.CDS.1146 and Psychrobacter_cryohalolentis_S28_bc23__testmultiplegenomes.RAST.CDS.2637 and Psychrobacter_cryohalolentis_S28_bc23__testmultiplegenomes.RAST.CDS.2156 and Psychrobacter_cryohalolentis_S28_bc23__testmultiplegenomes.RAST.CDS.2360 and Psychrobacter_cryohalolentis_S28_bc23__testmultiplegenomes.RAST.CDS.2510 and Psychrobacter_cryohalolentis_S28_bc23__testmultiplegenomes.RAST.CDS.2382 and Psychrobacter_cryohalolentis_S28_bc23__testmultiplegenomes.RAST.CDS.569 and Psychrobacter_cryohalolentis_S28_bc23__testmultiplegenomes.RAST.CDS.2551 and Psychrobacter_cryohalolentis_S28_bc23__testmultiplegenomes.RAST.CDS.1308 and Psychrobacter_cryohalolentis_S28_bc23__testmultiplegenomes.RAST.CDS.2486 and Psychrobacter_cryohalolentis_S28_bc23__testmultiplegenomes.RAST.CDS.2646 and Psychrobacter_cryohalolentis_S28_bc23__testmultiplegenomes.RAST.CDS.2487 and Psychrobacter_cryohalolentis_S28_bc23__testmultiplegenomes.RAST.CDS.2483 and Psychrobacter_cryohalolentis_S28_bc23__testmultiplegenomes.RAST.CDS.2155 and Psychrobacter_cryohalolentis_S28_bc23__testmultiplegenomes.RAST.CDS.548 and Psychrobacter_cryohalolentis_S28_bc23__testmultiplegenomes.RAST.CDS.574 and Psychrobacter_cryohalolentis_S28_bc23__testmultiplegenomes.RAST.CDS.1886 and Psychrobacter_cryohalolentis_S28_bc23__testmultiplegenomes.RAST.CDS.537 and Psychrobacter_cryohalolentis_S28_bc23__testmultiplegenomes.RAST.CDS.1147 and Psychrobacter_cryohalolentis_S28_bc23__testmultiplegenomes.RAST.CDS.554 and Psychrobacter_cryohalolentis_S28_bc23__testmultiplegenomes.RAST.CDS.547 and Psychrobacter_cryohalolentis_S28_bc23__testmultiplegenomes.RAST.CDS.552 and Psychrobacter_cryohalolentis_S28_bc23__testmultiplegenomes.RAST.CDS.561 and Psychrobacter_cryohalolentis_S28_bc23__testmultiplegenomes.RAST.CDS.81 and Psychrobacter_cryohalolentis_S28_bc23__testmultiplegenomes.RAST.CDS.560 and Psychrobacter_cryohalolentis_S28_bc23__testmultiplegenomes.RAST.CDS.1803 and Psychrobacter_cryohalolentis_S28_bc23__testmultiplegenomes.RAST.CDS.555 and Psychrobacter_cryohalolentis_S28_bc23__testmultiplegenomes.RAST.CDS.2308 and Psychrobacter_cryohalolentis_S28_bc23__testmultiplegenomes.RAST.CDS.571 and Psychrobacter_cryohalolentis_S28_bc23__testmultiplegenomes.RAST.CDS.556 and Psychrobacter_cryohalolentis_S28_bc23__testmultiplegenomes.RAST.CDS.2224 and Psychrobacter_cryohalolentis_S28_bc23__testmultiplegenomes.RAST.CDS.2225 and Psychrobacter_cryohalolentis_S28_bc23__testmultiplegenomes.RAST.CDS.570 and Psychrobacter_cryohalolentis_S28_bc23__testmultiplegenomes.RAST.CDS.559 and Psychrobacter_cryohalolentis_S28_bc23__testmultiplegenomes.RAST.CDS.1774 and Psychrobacter_cryohalolentis_S28_bc23__testmultiplegenomes.RAST.CDS.716 and Psychrobacter_cryohalolentis_S28_bc23__testmultiplegenomes.RAST.CDS.2507 and Psychrobacter_cryohalolentis_S28_bc23__testmultiplegenomes.RAST.CDS.566 and Psychrobacter_cryohalolentis_S28_bc23__testmultiplegenomes.RAST.CDS.2587 and Psychrobacter_cryohalolentis_S28_bc23__testmultiplegenomes.RAST.CDS.553 and Psychrobacter_cryohalolentis_S28_bc23__testmultiplegenomes.RAST.CDS.425 and Psychrobacter_cryohalolentis_S28_bc23__testmultiplegenomes.RAST.CDS.1527 and Psychrobacter_cryohalolentis_S28_bc23__testmultiplegenomes.RAST.CDS.2361 and Psychrobacter_cryohalolentis_S28_bc23__testmultiplegenomes.RAST.CDS.1894 and Psychrobacter_cryohalolentis_S28_bc23__testmultiplegenomes.RAST.CDS.538 and Psychrobacter_cryohalolentis_S28_bc23__testmultiplegenomes.RAST.CDS.565 and Psychrobacter_cryohalolentis_S28_bc23__testmultiplegenomes.RAST.CDS.253 and Psychrobacter_cryohalolentis_S28_bc23__testmultiplegenomes.RAST.CDS.1145 and Psychrobacter_cryohalolentis_S28_bc23__testmultiplegenomes.RAST.CDS.1893 and Psychrobacter_cryohalolentis_S28_bc23__testmultiplegenomes.RAST.CDS.551 and Psychrobacter_cryohalolentis_S28_bc23__testmultiplegenomes.RAST.CDS.2484 and Psychrobacter_cryohalolentis_S28_bc23__testmultiplegenomes.RAST.CDS.549 and Psychrobacter_cryohalolentis_S28_bc23__testmultiplegenomes.RAST.CDS.2450 and Psychrobacter_cryohalolentis_S28_bc23__testmultiplegenomes.RAST.CDS.550 and Psychrobacter_cryohalolentis_S28_bc23__testmultiplegenomes.RAST.CDS.564 and Psychrobacter_cryohalolentis_S28_bc23__testmultiplegenomes.RAST.CDS.1889 and Psychrobacter_cryohalolentis_S28_bc23__testmultiplegenomes.RAST.CDS.2418 and Psychrobacter_cryohalolentis_S28_bc23__testmultiplegenomes.RAST.CDS.2353 and Psychrobacter_cryohalolentis_S28_bc23__testmultiplegenomes.RAST.CDS.2354 and Psychrobacter_cryohalolentis_S28_bc23__testmultiplegenomes.RAST.CDS.567 and (Psychrobacter_cryohalolentis_S28_bc23__testmultiplegenomes.RAST.CDS.630 or Psychrobacter_cryohalolentis_S28_bc23__testmultiplegenomes.RAST.CDS.631) and Psychrobacter_cryohalolentis_S28_bc23__testmultiplegenomes.RAST.CDS.1887 and Psychrobacter_cryohalolentis_S28_bc23__testmultiplegenomes.RAST.CDS.1118 and Psychrobacter_cryohalolentis_S28_bc23__testmultiplegenomes.RAST.CDS.562) or Psychrobacter_cryohalolentis_S28_bc23__testmultiplegenomes.RAST.CDS.182 or Psychrobacter_cryohalolentis_S28_bc23__testmultiplegenomes.RAST.CDS.191 or Psychrobacter_cryohalolentis_S28_bc23__testmultiplegenomes.RAST.CDS.2355 or Psychrobacter_cryohalolentis_S28_bc23__testmultiplegenomes.RAST.CDS.2352.
- → RNA transcription in the cytosol. RNA transcription, encoded by (Psychrobacter_cryohalolentis_S28_bc23__testmultiplegenomes.RAST.CDS.2351 or Psychrobacter_cryohalolentis_S28_bc23__testmultiplegenomes.RAST.CDS.2350) and Psychrobacter_cryohalolentis_S28_bc23__testmultiplegenomes.RAST.CDS.402 and Psychrobacter_cryohalolentis_S28_bc23__testmultiplegenomes.RAST.CDS.573 and Psychrobacter_cryohalolentis_S28_bc23__testmultiplegenomes.RAST.CDS.2645 and Psychrobacter_cryohalolentis_S28_bc23__testmultiplegenomes.RAST.CDS.2143 and Psychrobacter_cryohalolentis_S28_bc23__testmultiplegenomes.RAST.CDS.1242 and (Psychrobacter_cryohalolentis_S28_bc23__testmultiplegenomes.RAST.CDS.2350 or Psychrobacter_cryohalolentis_S28_bc23__testmultiplegenomes.RAST.CDS.2351) and Psychrobacter_cryohalolentis_S28_bc23__testmultiplegenomes.RAST.CDS.74.
Boundary reactions, cytosol, leaves the system: 5-deoxyribose; KDO(2)-lipid IV(A) with laurate.
Boundary reactions, extracellular space, both ways: 1,2-Diacyl-sn-glycerol (dioctadecanoyl, n-C18:0); 2-Hydroxyphenylacetate; Acetate; Acetoacetate; Acetaldehyde; D-alanine; L-alanine; D-Alanyl-D-alanine; Allantoin; L-asparagine; L-aspartate; (R)-3-hydroxybutyrate; Biotin; Butyrate; calcium(2+); Cob(I)alamin; Cadmium; L-cysteinylglycine; Choline; Chloride; Carbon dioxide; Co2+; cytosine; Cu2+; laurate; Ethanol; Fe3+; Ferrichrome; glycolaldehyde; D-glucose; L-glutamate; glycine betaine; proton; Water; Hg2+; L-histidine; L-isoleucine; potassium; L-lactate; L-lysine; D-Methionine; L-methionine; L-methionine-R-sulfoxide; L-Methionine Sulfoxide; magnesium; Mn2+; Sodium; Ammonium; nickel; NMN; O2; Ornithine; oxalate(2-); Lead; L-phenylalanine; Protoheme; hydrogenphosphate; (R)-Pantothenate; Diphosphate; L-proline; Putrescine; Pyridoxal; Riboflavin; Siroheme; sulfate; Spermidine; Succinate; Thiamin; Thymine; L-tryptophan; thiosulfate(2-); tetradecanoate (n-C14:0); uracil; L-valine; Zinc.
Boundary reactions, cytosol, both ways: Produced biomass.

Subsystem: Exchange/demand reaction